One subsystem of EMBL GEMs Helicobacter hepaticus ATCC 51449, a genome-scale metabolic model of Helicobacter hepaticus ATCC 51449: 5 reactions and 4 genes.
The model file names no subsystems; reactions are grouped by the subsystem or pathway that their identifiers have in BiGG, VMH, KEGG or MetaCyc, so a group may be only a fragment of its pathway.

1. Ribose-5-phosphate isomerase, EC 5.3.1.6
   Alpha-D-Ribose 5-phosphate ⇌ D-Ribulose 5-phosphate  (cytosol)
   Genes: WP_011116208.1

2. Ribulose 5-phosphate 3-epimerase, EC 5.1.3.1
   D-Ribulose 5-phosphate ⇌ D-Xylulose 5-phosphate  (cytosol)
   Genes: WP_011116186.1

3. Transketolase, EC 2.2.1.1
   Alpha-D-Ribose 5-phosphate + D-Xylulose 5-phosphate ⇌ Glyceraldehyde 3-phosphate + Sedoheptulose 7-phosphate  (cytosol)
   Genes: WP_011114869.1

4. Transaldolase, EC 2.2.1.2
   Glyceraldehyde 3-phosphate + Sedoheptulose 7-phosphate ⇌ D-Erythrose 4-phosphate + D-Fructose 6-phosphate  (cytosol)
   Genes: WP_041309096.1

5. Transketolase, EC 2.2.1.1
   D-Erythrose 4-phosphate + D-Xylulose 5-phosphate ⇌ D-Fructose 6-phosphate + Glyceraldehyde 3-phosphate  (cytosol)
   Genes: WP_011114869.1

Subsystem: Pentose phosphate pathway